Lipoic acid metabolism - Escherichia coli O7:K1 CE10
KEGG pathway eoc00785
Organism: Escherichia coli O7:K1 CE10 (Prokaryotes > Bacteria > Enterobacteria > Escherichia)
The steps and any description are KEGG's general ones. This genome's genes are matched to them by orthology.
Class: Metabolism > Metabolism of cofactors and vitamins

## Lipoic acid biosynthesis, plants and bacteria, octanoyl-ACP => dihydrolipoyl-E2/H (module M00881, complete in this genome)
Step 1: Octanoyl-[acp] => [Lipoyl-carrier protein E2]-N6-octanoyl-L-lysine. Octanoyl-[acp] + Lipoyl-carrier protein E2 <=> [Lipoyl-carrier protein E2]-N6-octanoyl-L-lysine + Acyl-carrier protein (R12427, EC 2.3.1.181). Catalysed by lipoyl(octanoyl) transferase: lipB (CE10_0628).
Step 2: [Lipoyl-carrier protein E2]-N6-octanoyl-L-lysine => Enzyme N6-(dihydrolipoyl)lysine. [Lipoyl-carrier protein E2]-N6-octanoyl-L-lysine + [Fe-S] cluster scaffold protein carrying a [4Fe-4S]2+ cluster + 2 S-Adenosyl-L-methionine + 2 Reduced [2Fe-2S] ferredoxin + 8 H+ <=> Enzyme N6-(dihydrolipoyl)lysine + [Fe-S] cluster scaffold protein + 2 Hydrogen sulfide + 4 Fe2+ + 2 L-Methionine + 2 5'-Deoxyadenosine + 2 Oxidized [2Fe-2S] ferredoxin (R12423, EC 2.8.1.8). Catalysed by lipoyl synthase: lipA (CE10_0626).
Step 3: From the substrate of step 1: Octanoyl-[acp] => [Glycine cleavage system H]-N6-octanoyl-L-lysine. Octanoyl-[acp] + Glycine cleavage system H <=> [Glycine cleavage system H]-N6-octanoyl-L-lysine + Acyl-carrier protein (R12428, EC 2.3.1.181). Catalysed by lipoyl(octanoyl) transferase: lipB.
Step 4: [Glycine cleavage system H]-N6-octanoyl-L-lysine => Dihydrolipoylprotein. [Glycine cleavage system H]-N6-octanoyl-L-lysine + [Fe-S] cluster scaffold protein carrying a [4Fe-4S]2+ cluster + 2 S-Adenosyl-L-methionine + 2 Reduced [2Fe-2S] ferredoxin + 8 H+ <=> Dihydrolipoylprotein + [Fe-S] cluster scaffold protein + 2 Hydrogen sulfide + 4 Fe2+ + 2 L-Methionine + 2 5'-Deoxyadenosine + 2 Oxidized [2Fe-2S] ferredoxin (R12424, EC 2.8.1.8). Catalysed by lipoyl synthase: lipA.

## Glycine cleavage system (module M00621, complete in this genome)
Step 1: Glycine + Lipoylprotein <=> [Protein]-S8-aminomethyldihydrolipoyllysine + CO2 (R03425, EC 1.4.4.2). Catalysed by glycine cleavage system P protein (glycine dehydrogenase): gcvP (CE10_3341).
Step 2: [Protein]-S8-aminomethyldihydrolipoyllysine + Tetrahydrofolate <=> Dihydrolipoylprotein + 5,10-Methylenetetrahydrofolate + Ammonia (R04125, EC 2.1.2.10). Catalysed by glycine cleavage system T protein (aminomethyltransferase): gcvT (CE10_3343).
Step 3: Dihydrolipoylprotein <=> Lipoylprotein. Dihydrolipoylprotein + NAD+ <=> Lipoylprotein + NADH + H+ (R03815, EC 1.8.1.4). Catalysed by dihydrolipoyl dehydrogenase: lpd (CE10_0116).
Step 4: From the substrate of step 2: Glycine + Tetrahydrofolate => Ammonia + 5,10-Methylenetetrahydrofolate. Glycine + Tetrahydrofolate + NAD+ <=> 5,10-Methylenetetrahydrofolate + Ammonia + CO2 + NADH + H+ (R01221, EC 1.4.1.27). Catalysed by glycine cleavage system P protein (glycine dehydrogenase): gcvP; dihydrolipoyl dehydrogenase: lpd; glycine cleavage system T protein (aminomethyltransferase): gcvT; glycine cleavage system H protein: gcvH (CE10_3342).

## Pyruvate oxidation, pyruvate => acetyl-CoA (module M00307, complete in this genome)
Step 1: Pyruvate + Thiamin diphosphate => 2-(alpha-Hydroxyethyl)thiamine diphosphate. Pyruvate + Thiamin diphosphate <=> 2-(alpha-Hydroxyethyl)thiamine diphosphate + CO2 (R00014, EC 1.2.4.1). Catalysed by pyruvate dehydrogenase E1 component: aceE (CE10_0114).
Step 2: 2-(alpha-Hydroxyethyl)thiamine diphosphate + Enzyme N6-(lipoyl)lysine <=> [Dihydrolipoyllysine-residue acetyltransferase] S-acetyldihydrolipoyllysine + Thiamin diphosphate (R03270, EC 1.2.4.1). Catalysed by pyruvate dehydrogenase E1 component: aceE.
Step 3: [Dihydrolipoyllysine-residue acetyltransferase] S-acetyldihydrolipoyllysine => Acetyl-CoA + Enzyme N6-(dihydrolipoyl)lysine. Reaction R02569. No gene is listed for this step.
  Alternative to steps 1-3: Pyruvate => Acetyl-CoA. Pyruvate + CoA + NAD+ <=> Acetyl-CoA + CO2 + NADH + H+ (R00209, EC 1.2.1.104). Catalysed by pyruvate dehydrogenase E1 component: aceE; dihydrolipoyl dehydrogenase: lpd. Alternatively: 2 Reduced ferredoxin + Acetyl-CoA + CO2 + 2 H+ <=> 2 Oxidized ferredoxin + Pyruvate + CoA (R01196, EC 1.2.7.1). Catalysed by pyruvate-ferredoxin/flavodoxin oxidoreductase: ydbK (CE10_1592). Alternatively: Pyruvate + CoA + Oxidized flavodoxin <=> Acetyl-CoA + CO2 + Reduced flavodoxin (R10866, EC 1.2.8.1). Catalysed by pyruvate-ferredoxin/flavodoxin oxidoreductase: ydbK.
Step 4: Enzyme N6-(dihydrolipoyl)lysine <=> Enzyme N6-(lipoyl)lysine. Enzyme N6-(dihydrolipoyl)lysine + NAD+ <=> Enzyme N6-(lipoyl)lysine + NADH + H+ (R07618, EC 1.8.1.4). Catalysed by dihydrolipoyl dehydrogenase: lpd.

## Further reactions
  2-Oxoglutarate + Thiamin diphosphate => 3-Carboxy-1-hydroxypropyl-ThPP. 2-Oxoglutarate + Thiamin diphosphate <=> 3-Carboxy-1-hydroxypropyl-ThPP + CO2 (R00621, EC 1.2.4.2). Catalysed by 2-oxoglutarate dehydrogenase E1 component: sucA (CE10_0713).
  3-Carboxy-1-hydroxypropyl-ThPP + Enzyme N6-(lipoyl)lysine <=> [Dihydrolipoyllysine-residue succinyltransferase] S-succinyldihydrolipoyllysine + Thiamin diphosphate (R03316, EC 1.2.4.2). Catalysed by 2-oxoglutarate dehydrogenase E1 component: sucA.
  [Dihydrolipoyllysine-residue succinyltransferase] S-glutaryldihydrolipoyllysine => Enzyme N6-(dihydrolipoyl)lysine + Glutaryl-CoA. Glutaryl-CoA + Enzyme N6-(dihydrolipoyl)lysine <=> CoA + [Dihydrolipoyllysine-residue succinyltransferase] S-glutaryldihydrolipoyllysine (R02571, EC 2.3.1.61). Catalysed by 2-oxoglutarate dehydrogenase E2 component (dihydrolipoamide succinyltransferase): sucB (CE10_0714).
  [Dihydrolipoyllysine-residue succinyltransferase] S-succinyldihydrolipoyllysine => Succinyl-CoA + Enzyme N6-(dihydrolipoyl)lysine. Succinyl-CoA + Enzyme N6-(dihydrolipoyl)lysine <=> CoA + [Dihydrolipoyllysine-residue succinyltransferase] S-succinyldihydrolipoyllysine (R02570, EC 2.3.1.61). Catalysed by 2-oxoglutarate dehydrogenase E2 component (dihydrolipoamide succinyltransferase): sucB.
  (R)-Lipoate => Lipoyl-AMP. ATP + (R)-Lipoate <=> Diphosphate + Lipoyl-AMP (R07770, EC 6.3.1.20). Catalysed by lipoate---protein ligase: lplA (CE10_5191).
  Octanoic acid => [Lipoyl-carrier protein E2]-N6-octanoyl-L-lysine. ATP + Octanoic acid + Lipoyl-carrier protein E2 <=> [Lipoyl-carrier protein E2]-N6-octanoyl-L-lysine + AMP + Diphosphate (R12429, EC 6.3.1.20). Catalysed by lipoate---protein ligase: lplA.
  (R)-Lipoate => Lipoylprotein. ATP + (R)-Lipoate + Glycine cleavage system H <=> Lipoylprotein + AMP + Diphosphate (R12433, EC 6.3.1.20). Catalysed by lipoate---protein ligase: lplA.
  Dihydrolipoate => Dihydrolipoyl-AMP. ATP + Dihydrolipoate <=> Dihydrolipoyl-AMP + Diphosphate (R12434). Catalysed by lipoate---protein ligase: lplA.
  (R)-Lipoate => Enzyme N6-(lipoyl)lysine. ATP + (R)-Lipoate + Lipoyl-carrier protein E2 <=> Enzyme N6-(lipoyl)lysine + AMP + Diphosphate (R12449, EC 6.3.1.20). Catalysed by lipoate---protein ligase: lplA.

## Modules complete in this genome
  Glycine cleavage system (M00621)
  Pyruvate oxidation, pyruvate => acetyl-CoA (M00307)
  Lipoic acid biosynthesis, plants and bacteria, octanoyl-ACP => dihydrolipoyl-E2/H (M00881)
